Ascorbate and aldarate metabolism in Escherichia coli KTE180
Subsystem of AGORA2 Escherichia coli KTE180, a genome-scale metabolic model of Escherichia coli KTE180, version 2.01. It holds 8 reactions and 13 genes.

- 2-Dehydro-3-deoxy-L-pentonate -> 2,5-Dioxopentanoate + H2O in the cytosol. 2-Dehydro-3-deoxy-L-arabinonate hydro-lyase (EC 4.2.1.43), encoded by WKY_RS13280 or WP_000048190.1.
- L-ascorbate-6-phosphate + H2O -> 3-keto-L-gulonate-6-phosphate + H+ in the cytosol. L-ascorbate 6-phosphate lactonase (EC 3.1.1.-), encoded by WKY_RS01970.
- D-Galactarate -> 5-Dehydro-4-deoxy-D-glucarate + H2O in the cytosol. galactarate dehydratase (EC 4.2.1.42), encoded by WKY_RS07740 or (WP_000699398.1 or WKY_RS13340 or WKY_RS04350 or WP_001226621.1).
- 5-Dehydro-4-deoxy-D-glucarate -> 2-Hydroxy-3-oxopropanoate + Pyruvate in the cytosol. 5-dehydro-4-deoxyglucarate aldolase (EC 4.1.2.20), encoded by WKY_RS07750.
- 2-Hydroxy-3-oxopropanoate + Pyruvate <-> 2-Dehydro-3-deoxy-D-glucarate in the cytosol. 2-dehydro-3-deoxyglucarate aldolase (EC 4.1.2.20), encoded by WKY_RS07750.
- D-glucarate(2-) -> 5-Dehydro-4-deoxy-D-glucarate + H2O in the cytosol. glucarate dehydratase (EC 4.2.1.40), encoded by WP_000211789.1 or WKY_RS09635 or WP_000098250.1.
- D-glucarate(2-) -> 2-Dehydro-3-deoxy-D-glucarate + H2O in the cytosol. D-glucarate hydro-lyase (EC 4.2.1.40), encoded by WP_000098250.1 or WKY_RS09635 or WP_000211789.1.
- L-gulono-1,4-lactone + H2O <-> L-gulonate + H+ in the cytosol. L-Gulono-1,4-lactone lactonohydrolase, encoded by WP_000635525.1.